Caprolactam degradation - Chryseobacterium sp. T16E-39
KEGG pathway chry00930
Organism: Chryseobacterium sp. T16E-39 (Prokaryotes > Bacteria > Bacteroidota > Chryseobacterium)
Derived from the reference map by orthology, which does not show that the pathway is active here.
Class: Metabolism > Xenobiotics biodegradation and metabolism

## Reactions
* epsilon-Caprolactone => 6-Hydroxyhexanoic acid. epsilon-Caprolactone + H2O <=> 6-Hydroxyhexanoic acid (R03751, EC 3.1.1.17). Catalysed by gluconolactonase: CEY12_21440.
* 6-Hydroxyhexanoic acid => Adipate semialdehyde. 6-Hydroxyhexanoic acid + NADP+ <=> Adipate semialdehyde + NADPH + H+ (R05231, EC 1.1.1.2). Catalysed by alcohol dehydrogenase (NADP+): CEY12_01600.
* (3S)-3-Hydroxyadipyl-CoA => 3-Oxoadipyl-CoA. (3S)-3-Hydroxyadipyl-CoA + NAD+ <=> 3-Oxoadipyl-CoA + NADH + H+ (R06941, EC 1.1.1.35). Catalysed by 3-hydroxyacyl-CoA dehydrogenase: CEY12_08605.
